AGORA2 Escherichia coli P0304816 7: Urea cycle
Organism: Escherichia coli P0304816 7
7 reactions and 10 genes.

1. N-acetylglutamate synthase (ACGS), EC 2.3.1.1
   Acetyl-CoA + L-glutamate → N-acetyl-L-glutamate(2-) + Coenzyme A + proton  (cytosol)
   Genes: 1116183.3.2998_1.peg

2. Acetylornithine deacetylase, reversible (ACODAr), EC 3.5.1.14, 3.5.1.16
   N(2)-acetyl-L-ornithine + Water ⇌ Acetate + Ornithine  (cytosol)
   Genes: 1116183.3.1374.peg or 1116183.3.1859_10.peg or 1116183.3.2825_14.peg or 1116183.3.3632_8.peg

3. ornithine carbamoyltransferase (OCBT), EC 2.1.3.3
   Carbamoyl phosphate + Ornithine ⇌ L-citrulline + proton + hydrogenphosphate  (cytosol)
   Genes: 1116183.3.4666_21.peg

4. Ornithine Decarboxylase (ORNDC), EC 4.1.1.17
   proton + Ornithine → Carbon dioxide + Putrescine  (cytosol)
   Genes: ECP03048167_RS16470 or ECP03048167_RS03370

5. Spermidine Synthase (SPMS), EC 2.5.1.16
   S-Adenosylmethioninamine + Putrescine → 5-Methylthioadenosine + proton + Spermidine  (cytosol)
   Genes: ECP03048167_RS00425

6. N-acetyl-g-glutamyl-phosphate reductase (AGPR), EC 1.2.1.38
   2-acetamido-5-oxopentanoate + Nicotinamide adenine dinucleotide phosphate + hydrogenphosphate ⇌ N-acetyl-L-gamma-glutamyl phosphate(3-) + proton + Nicotinamide adenine dinucleotide phosphate - reduced  (cytosol)
   Genes: 1116183.3.4352.peg

7. L-Glutamate 5-Semialdehyde Dehydratase (Spontaneous) (G5SADs)
   L-Glutamate 5-semialdehyde → 1-Pyrroline-5-carboxylate + Water + proton  (cytosol)